Organism: Mus musculus
Category: Metabolic

## Reactions and transport
1. NADH + Dihydroxyacetone phosphate + Hydrogen Ion => NAD + Glycerol 3-phosphate; catalyst: Glycerol-3-phosphate dehydrogenase [NAD(+)], cytoplasmic (Gpd1)
2. Meadoyl-CoA + Glycerol 3-phosphate => Coenzyme A + LPA(20:3(5Z,8Z,11Z)/0:0); catalyst: Glycerol-3-phosphate acyltransferase 1, mitochondrial (Gpam)
3. Transport: LPA(20:3(5Z,8Z,11Z)/0:0) [Mitochondrial Outer Membrane] => LPA(20:3(5Z,8Z,11Z)/0:0) [Endoplasmic Reticulum Membrane]
4. Osbondoyl-CoA + LPA(20:3(5Z,8Z,11Z)/0:0) => Coenzyme A + PA(20:3(5Z,8Z,11Z)/22:5(4Z,7Z,10Z,13Z,16Z)); catalyst: 1-acyl-sn-glycerol-3-phosphate acyltransferase beta (Agpat2)
5. Water + PA(20:3(5Z,8Z,11Z)/22:5(4Z,7Z,10Z,13Z,16Z)) => DG(20:3(5Z,8Z,11Z)/22:5(4Z,7Z,10Z,13Z,16Z)/0:0) + Phosphate; catalyst: Phosphatidate phosphatase LPIN1 (Lpin1)
6. Osbondoyl-CoA + DG(20:3(5Z,8Z,11Z)/22:5(4Z,7Z,10Z,13Z,16Z)/0:0) => Coenzyme A + TG(20:3(5Z,8Z,11Z)/22:5(4Z,7Z,10Z,13Z,16Z)/22:5(4Z,7Z,10Z,13Z,16Z)); catalyst: Diacylglycerol O-acyltransferase 1 (Dgat1)

## Linked pathways
Glycolysis via Dihydroxyacetone phosphate

## Proteins
Diacylglycerol O-acyltransferase 1 (Dgat1, Q9Z2A7); Glycerol-3-phosphate acyltransferase 1, mitochondrial (Gpam, Q61586); Phosphatidate phosphatase LPIN1 (Lpin1, Q91ZP3); 1-acyl-sn-glycerol-3-phosphate acyltransferase beta (Agpat2, Q8K3K7); Glycerol-3-phosphate dehydrogenase [NAD(+)], cytoplasmic (Gpd1, P13707)

## Metabolites
Coenzyme A; DG(20:3(5Z,8Z,11Z)/22:5(4Z,7Z,10Z,13Z,16Z)/0:0); Dihydroxyacetone phosphate; Glycerol 3-phosphate; Hydrogen Ion; LPA(20:3(5Z,8Z,11Z)/0:0); Meadoyl-CoA; NAD; NADH; Osbondoyl-CoA; PA(20:3(5Z,8Z,11Z)/22:5(4Z,7Z,10Z,13Z,16Z)); Phosphate; TG(20:3(5Z,8Z,11Z)/22:5(4Z,7Z,10Z,13Z,16Z)/22:5(4Z,7Z,10Z,13Z,16Z)); Water

## Summary
A triglyceride (TG, triacylglycerol, TAG, or triacylglyceride) is an ester derived from glycerol and three fatty acids. Triglycerides are the main constituents of body fat in humans and other animals, as well as vegetable fat. They are also present in the blood to enable the bidirectional transference of adipose fat and blood glucose from the liver, and are a major component of human skin oils (Wikipedia). De novo biosynthesis of triglycerides is also known as the phosphatidic acid pathway, and it is mainly associated with the liver and adipose tissue. All membrane-localized enzymes are coloured dark green in the image. First, dihydroxyacetone phosphate (or glycerone phosphate) from glycolysis is used by the cytosolic enzyme glycerol-3-phosphate dehydrogenase [NAD(+)] to synthesize sn-glycerol 3-phosphate. Second, the mitochondrial outer membrane enzyme glycerol-3-phosphate acyltransferase esterifies an acyl-group to the sn-1 position of sn-glycerol 3-phosphate to form 1-acyl-sn-glycerol 3-phosphate (lysophosphatidic acid or LPA). The next three steps are localized to the endoplasmic reticulum membrane. The enzyme 1-acyl-sn-glycerol-3-phosphate acyltransferase converts LPA into phosphatidic acid (1,2-diacyl-sn-glycerol 3-phosphate) by esterifying an acyl-group to the sn-2 position of the glycerol backbone. Next, magnesium-dependent phosphatidate phosphatase catalyzes the conversion of phosphatidic acid into diacylglycerol. Last, the enzyme diacylglycerol O-acyltransferase synthesizes triacylglycerol from diacylglycerol and a fatty acyl-CoA.

Pathway: De Novo Triacylglycerol Biosynthesis TG(20:3(5Z,8Z,11Z)/22:5(4Z,7Z,10Z,13Z,16Z)/22:5(4Z,7Z,10Z,13Z,16Z)) (SMP0067934, PW068944)